A KEGG organism pathway
Organism: Cedecea davisae (Prokaryotes > Bacteria > Enterobacteria > Cedecea)
The steps and any description are KEGG's general ones. This genome's genes are matched to them by orthology.
Only part of this genome's gene assignments is listed here. (part 4 of 5)

Further reactions
* 3-Dehydro-L-gulonate 6-phosphate <=> L-Xylulose 5-phosphate. 3-Dehydro-L-gulonate 6-phosphate + H+ <=> L-Xylulose 5-phosphate + CO2 (R07125, EC 4.1.1.85). Catalysed by 3-dehydro-L-gulonate-6-phosphate decarboxylase: ACG1VR_20570.
* L-Arginine <=> N2-Succinyl-L-arginine. Succinyl-CoA + L-Arginine <=> CoA + N2-Succinyl-L-arginine (R00832, EC 2.3.1.109). Catalysed by arginine N-succinyltransferase: astA (ACG1VR_13965).
* N2-Succinyl-L-arginine <=> N2-Succinyl-L-ornithine. N2-Succinyl-L-arginine + 2 H2O <=> N2-Succinyl-L-ornithine + CO2 + 2 Ammonia (R04189, EC 3.5.3.23). Catalysed by succinylarginine dihydrolase: astB (ACG1VR_13955).
* L-Serine <=> Pyruvate. L-Serine <=> Pyruvate + Ammonia (R00220, EC 4.3.1.19). Catalysed by threonine dehydratase: tdcB, ilvA.
* 8-Amino-7-(carboxyamino)nonanoate <=> Dethiobiotin. 8-Amino-7-(carboxyamino)nonanoate + ATP <=> Dethiobiotin + ADP + Orthophosphate (R12934, EC 6.3.3.3). Catalysed by dethiobiotin synthetase: bioD.
* dTDP-glucose <=> dTDP-4-oxo-6-deoxy-D-glucose. dTDP-glucose <=> dTDP-4-oxo-6-deoxy-D-glucose + H2O (R06513, EC 4.2.1.46). Catalysed by dTDP-glucose 4,6-dehydratase: rfbB (ACG1VR_07815).
* Decaprenol phosphate + UDP-N-acetyl-D-glucosamine <=> GlcNAc-pyrophosphoryldecaprenol. UDP-N-acetyl-D-glucosamine + Decaprenol phosphate <=> UMP + GlcNAc-pyrophosphoryldecaprenol (R12075, EC 2.7.8.35). Catalysed by UDP-GlcNAc:undecaprenyl-phosphate/decaprenyl-phosphate GlcNAc-1-phosphate transferase: wecA (ACG1VR_22205).
* GDP-mannose <=> GDP-4-dehydro-6-deoxy-D-mannose. GDP-mannose <=> GDP-4-dehydro-6-deoxy-D-mannose + H2O (R00888, EC 4.2.1.47). Catalysed by GDPmannose 4,6-dehydratase: gmd (ACG1VR_07750).
* 1D-myo-Inositol 3-phosphate <=> myo-Inositol. 1D-myo-Inositol 3-phosphate + H2O <=> myo-Inositol + Orthophosphate (R01187, EC 3.1.3.25). Catalysed by myo-inositol-1(or 4)-monophosphatase: suhB (ACG1VR_05260).
* Agmatine <=> Putrescine. Agmatine + H2O <=> Putrescine + Urea (R01157, EC 3.5.3.11). Catalysed by agmatinase: speB (ACG1VR_03210).
* (R)-2-Methylmalate <=> 2-Methylmaleate. (R)-2-Methylmalate <=> 2-Methylmaleate + H2O (R03896, EC 4.2.1.35). Catalysed by 3-isopropylmalate/(R)-2-methylmalate dehydratase small subunit: leuD (ACG1VR_19380).
* 2-Methylmaleate <=> D-erythro-3-Methylmalate. 2-Methylmaleate + H2O <=> D-erythro-3-Methylmalate (R03898, EC 4.2.1.35). Catalysed by 3-isopropylmalate/(R)-2-methylmalate dehydratase small subunit: leuD.
* D-erythro-3-Methylmalate <=> 2-Oxobutanoate. 2-Oxobutanoate + CO2 + NADH + H+ <=> D-erythro-3-Methylmalate + NAD+ (R00994, EC 1.1.1.85). Catalysed by 3-isopropylmalate dehydrogenase: leuB (ACG1VR_19370).
* sn-Glycerol 3-phosphate <=> 1-Acyl-sn-glycerol 3-phosphate. sn-Glycerol 3-phosphate + Acyl-CoA <=> 1-Acyl-sn-glycerol 3-phosphate + CoA (R00851, EC 2.3.1.15). Catalysed by glycerol-3-phosphate O-acyltransferase: plsB (ACG1VR_21555).
* Sedoheptulose 7-phosphate <=> D-glycero-alpha-D-manno-Heptose 7-phosphate (R09769, EC 5.3.1.28). Catalysed by D-sedoheptulose 7-phosphate isomerase: lpcA.
* 1,6-Anhydro-N-acetyl-beta-muramate <=> N-Acetylmuramic acid 6-phosphate. ATP + 1,6-Anhydro-N-acetyl-beta-muramate + H2O <=> ADP + N-Acetylmuramic acid 6-phosphate (R12755, EC 2.7.1.170). Catalysed by anhydro-N-acetylmuramic acid kinase: anmK (ACG1VR_13330).
* alpha-Isopropylmalate <=> 2-Isopropylmaleate + H2O (R03968, EC 4.2.1.33). Catalysed by 3-isopropylmalate/(R)-2-methylmalate dehydratase small subunit: leuD.
* (2R,3S)-3-Isopropylmalate <=> 2-Isopropylmaleate + H2O (R04001, EC 4.2.1.33). Catalysed by 3-isopropylmalate/(R)-2-methylmalate dehydratase small subunit: leuD.
* (2R,3S)-3-Isopropylmalate <=> (2S)-2-Isopropyl-3-oxosuccinate. (2R,3S)-3-Isopropylmalate + NAD+ <=> (2S)-2-Isopropyl-3-oxosuccinate + NADH + H+ (R04426, EC 1.1.1.85). Catalysed by 3-isopropylmalate dehydrogenase: leuB.
* L-Arogenate <=> L-Phenylalanine. L-Arogenate <=> L-Phenylalanine + H2O + CO2 (R00691, EC 4.2.1.51). Catalysed by chorismate mutase / prephenate dehydratase: pheA.
* L-Ornithine <=> Putrescine. L-Ornithine <=> Putrescine + CO2 (R00670, EC 4.1.1.17). Catalysed by ornithine decarboxylase: ACG1VR_03070.
* Choline <=> Betaine aldehyde. Choline + Acceptor <=> Betaine aldehyde + Reduced acceptor (R01025, EC 1.1.99.1). Catalysed by choline dehydrogenase: betA (ACG1VR_11845).
* Starch <=> D-Glucose 1-phosphate. Starch + Orthophosphate <=> Amylose + D-Glucose 1-phosphate (R02111, EC 2.4.1.1). Catalysed by 4-alpha-glucanotransferase: malQ (ACG1VR_01180).
* D-Glucose 1-phosphate <=> D-Glucose 6-phosphate (R08639, EC 5.4.2.2). Catalysed by phosphoglucomutase: pgm.
* UDP-N-acetyl-alpha-D-glucosamine <=> UDP-N-acetyl-D-mannosamine (R00420, EC 5.1.3.14). Catalysed by UDP-N-acetylglucosamine 2-epimerase (non-hydrolysing): wecB (ACG1VR_22195).
* Hexadecanoic acid <=> Palmitoyl-CoA. ATP + Hexadecanoic acid + CoA <=> AMP + Palmitoyl-CoA + Diphosphate (R01280, EC 6.2.1.3). Catalysed by long-chain-fatty-acid---CoA ligase: fadD (ACG1VR_09605).
* Ubiquinone + NADH + H+ => Ubiquinol + NAD+. Ubiquinone + NADH + H+ + 4 H+ <=> Ubiquinol + NAD+ + 4 H+ (R11945, EC 7.1.1.2). Catalysed by NADH-quinone oxidoreductase subunit A: nuoA (ACG1VR_06870); NADH-quinone oxidoreductase subunit B: nuoB (ACG1VR_06875); NADH-quinone oxidoreductase subunit E: nuoE (ACG1VR_06885); NADH-quinone oxidoreductase subunit F: nuoF (ACG1VR_06890); NADH-quinone oxidoreductase subunit H: nuoH (ACG1VR_06900); NADH-quinone oxidoreductase subunit I: nuoI (ACG1VR_06905); NADH-quinone oxidoreductase subunit J: nuoJ (ACG1VR_06910); NADH-quinone oxidoreductase subunit K: nuoK (ACG1VR_06915); NADH-quinone oxidoreductase subunit L: nuoL (ACG1VR_06920); NADH-quinone oxidoreductase subunit M: nuoM (ACG1VR_06925); NADH-quinone oxidoreductase subunit N: nuoN (ACG1VR_06930).
* D-Ribose 5-phosphate <=> 5-Phospho-alpha-D-ribose 1-diphosphate. ATP + D-Ribose 5-phosphate <=> AMP + 5-Phospho-alpha-D-ribose 1-diphosphate (R01049, EC 2.7.6.1). Catalysed by ribose-phosphate pyrophosphokinase: prs (ACG1VR_10070).
* 2-Oxoadipate <=> Glutaryl-CoA. 2-Oxoadipate + CoA + NAD+ <=> Glutaryl-CoA + CO2 + NADH + H+ (R01933, EC 1.2.1.-). Catalysed by dihydrolipoyl dehydrogenase: lpdA; 2-oxoglutarate dehydrogenase E2 component (dihydrolipoamide succinyltransferase): odhB.
* Malonyl-[acyl-carrier protein] + Hexadecanoyl-[acp] <=> 3-Oxostearoyl-[acp]. Hexadecanoyl-[acp] + Malonyl-[acyl-carrier protein] <=> 3-Oxostearoyl-[acp] + Acyl-carrier protein + CO2 (R07762, EC 2.3.1.179, 2.3.1.41). Catalysed by 3-oxoacyl-[acyl-carrier-protein] synthase I: fabB; 3-oxoacyl-[acyl-carrier-protein] synthase II: fabF.
* (2E)-Octadecenoyl-[acp] <=> Octadecanoyl-[acyl-carrier protein]. (2E)-Octadecenoyl-[acp] + NADH + H+ <=> Octadecanoyl-[acyl-carrier protein] + NAD+ (R07765, EC 1.3.1.9). Catalysed by enoyl-[acyl-carrier protein] reductase I: fabI.
* Pantetheine 4'-phosphate <=> Dephospho-CoA. Dephospho-CoA + H2O <=> Pantetheine 4'-phosphate + AMP (R03036, EC 3.6.1.9). Catalysed by nucleoside triphosphate diphosphatase: mazG (ACG1VR_03920).
* (S)-3-Hydroxybutanoyl-CoA <=> (R)-3-Hydroxybutanoyl-CoA (R03276, EC 5.1.2.3). Catalysed by 3-hydroxyacyl-CoA dehydrogenase / enoyl-CoA hydratase / 3-hydroxybutyryl-CoA epimerase / enoyl-CoA isomerase: fadB.
* Propanoyl-CoA <=> Propanoyl phosphate. Propanoyl-CoA + Orthophosphate <=> Propanoyl phosphate + CoA (R00921, EC 2.3.1.8). Catalysed by phosphate acetyltransferase: pta.
* Propanoyl-CoA <=> 2-Methylacetoacetyl-CoA. Propanoyl-CoA + Acetyl-CoA <=> CoA + 2-Methylacetoacetyl-CoA (R00927, EC 2.3.1.16). Catalysed by acetyl-CoA acyltransferase: fadI, fadA.
* Fumarate <=> L-Aspartate. L-Aspartate <=> Fumarate + Ammonia (R00490, EC 4.3.1.1). Catalysed by aspartate ammonia-lyase: aspA (ACG1VR_21050).
* L-Glutamate <=> L-Glutamine. L-Glutamine + H2O <=> L-Glutamate + Ammonia (R00256, EC 3.5.1.2, 6.3.5.5). Catalysed by glutaminase: glsB (ACG1VR_11480); carbamoyl-phosphate synthase large subunit: carB; carbamoyl-phosphate synthase small subunit: carA.
* L-Glutamate <=> D-Glutamate (R00260, EC 5.1.1.3). Catalysed by glutamate racemase: murI (ACG1VR_22335).
* 2-Oxoglutarate <=> L-Glutamate. 2 L-Glutamate + NADP+ <=> L-Glutamine + 2-Oxoglutarate + NADPH + H+ (R00114, EC 1.4.1.13). Catalysed by glutamate synthase (NADPH) large chain: gltB.
* L-Glutamate <=> (S)-1-Pyrroline-5-carboxylate. (S)-1-Pyrroline-5-carboxylate + NAD+ + 2 H2O <=> L-Glutamate + NADH + H+ (R00707, EC 1.2.1.88). Catalysed by RHH-type transcriptional regulator, proline utilization regulon repressor / proline dehydrogenase / delta 1-pyrroline-5-carboxylate dehydrogenase: putA.
* (4R)-4-Hydroxy-2-oxoglutarate <=> L-erythro-4-Hydroxyglutamate. L-erythro-4-Hydroxyglutamate + 2-Oxoglutarate <=> (4R)-4-Hydroxy-2-oxoglutarate + L-Glutamate (R05052, EC 2.6.1.1). Catalysed by aspartate aminotransferase: ACG1VR_15635.
* L-erythro-4-Hydroxyglutamate <=> L-1-Pyrroline-3-hydroxy-5-carboxylate. L-1-Pyrroline-3-hydroxy-5-carboxylate + NAD+ + 2 H2O <=> L-erythro-4-Hydroxyglutamate + NADH + H+ (R04444, EC 1.2.1.88). Catalysed by RHH-type transcriptional regulator, proline utilization regulon repressor / proline dehydrogenase / delta 1-pyrroline-5-carboxylate dehydrogenase: putA.
* L-erythro-4-Hydroxyglutamate <=> L-1-Pyrroline-3-hydroxy-5-carboxylate. L-1-Pyrroline-3-hydroxy-5-carboxylate + NADP+ + 2 H2O <=> L-erythro-4-Hydroxyglutamate + NADPH + H+ (R04445, EC 1.2.1.88). Catalysed by RHH-type transcriptional regulator, proline utilization regulon repressor / proline dehydrogenase / delta 1-pyrroline-5-carboxylate dehydrogenase: putA.
* L-erythro-4-Hydroxyglutamate <=> L-4-Hydroxyglutamate semialdehyde. L-erythro-4-Hydroxyglutamate + NADH + H+ <=> L-4-Hydroxyglutamate semialdehyde + NAD+ + H2O (R05051, EC 1.2.1.88). Catalysed by RHH-type transcriptional regulator, proline utilization regulon repressor / proline dehydrogenase / delta 1-pyrroline-5-carboxylate dehydrogenase: putA.
* Glycine <=> L-2-Amino-3-oxobutanoic acid. Acetyl-CoA + Glycine <=> CoA + L-2-Amino-3-oxobutanoic acid (R00371, EC 2.3.1.29). Catalysed by glycine C-acetyltransferase: kbl (ACG1VR_22595).
* Glycine <=> L-Threonine. L-Threonine <=> Glycine + Acetaldehyde (R00751, EC 4.1.2.48). Catalysed by threonine aldolase: ltaE (ACG1VR_15900).
* Ammonia <=> Hydroxylamine. Ammonia + NAD+ + H2O <=> Hydroxylamine + NADH + H+ (R00143, EC 1.7.99.1). Catalysed by hydroxylamine reductase: hcp (ACG1VR_15880).
* Acetate <=> Acetyl adenylate. ATP + Acetate <=> Diphosphate + Acetyl adenylate (R00316, EC 6.2.1.1). Catalysed by acetyl-CoA synthetase: acs.
* Acetyl adenylate <=> Acetyl-CoA. Acetyl adenylate + CoA <=> AMP + Acetyl-CoA (R00236, EC 6.2.1.1). Catalysed by acetyl-CoA synthetase: acs.
* Methylphosphonate <=> alpha-D-Ribose 1-methylphosphonate 5-triphosphate. ATP + Methylphosphonate <=> alpha-D-Ribose 1-methylphosphonate 5-triphosphate + Adenine (R10185, EC 2.7.8.37). Catalysed by alpha-D-ribose 1-methylphosphonate 5-triphosphate synthase subunit PhnL: phnL (ACG1VR_21245); alpha-D-ribose 1-methylphosphonate 5-triphosphate synthase subunit PhnH: phnH (ACG1VR_21225); alpha-D-ribose 1-methylphosphonate 5-triphosphate synthase subunit PhnG: phnG (ACG1VR_21220).
* alpha-D-Ribose 1-methylphosphonate 5-triphosphate <=> alpha-D-Ribose 1-methylphosphonate 5-phosphate. alpha-D-Ribose 1-methylphosphonate 5-triphosphate + H2O <=> alpha-D-Ribose 1-methylphosphonate 5-phosphate + Diphosphate (R10186, EC 3.6.1.63). Catalysed by alpha-D-ribose 1-methylphosphonate 5-triphosphate diphosphatase: phnM (ACG1VR_21250).
* Acetyl phosphate <=> Acetate. Acetyl phosphate + H2O <=> Acetate + Orthophosphate (R00317, EC 3.6.1.7). Catalysed by acylphosphatase: yccX (ACG1VR_15450).
* Pyruvate <=> Acetyl-CoA. Acetyl-CoA + Formate <=> CoA + Pyruvate (R00212, EC 2.3.1.54). Catalysed by formate C-acetyltransferase: pflB (ACG1VR_03335), pflB (ACG1VR_15750).
* Pyruvate <=> (R)-Lactate. (R)-Lactate + NAD+ <=> Pyruvate + NADH + H+ (R00704, EC 1.1.1.28). Catalysed by D-lactate dehydrogenase (quinone): dld (ACG1VR_16410).
* Pyruvate <=> L-Cysteine. L-Cysteine + H2O <=> Hydrogen sulfide + Pyruvate + Ammonia (R00782, EC 4.4.1.13). Catalysed by cysteine-S-conjugate beta-lyase: metC.
* L-Cystine <=> Thiocysteine. L-Cystine + H2O <=> Pyruvate + Ammonia + Thiocysteine (R02408, EC 4.4.1.13). Catalysed by cysteine-S-conjugate beta-lyase: metC.
* L-Cysteate <=> 3-Sulfopyruvate. L-Cysteate + 2-Oxoglutarate <=> 3-Sulfopyruvate + L-Glutamate (R02433, EC 2.6.1.1). Catalysed by aspartate aminotransferase: ACG1VR_15635.
* D-Cysteine <=> Pyruvate. D-Cysteine + H2O <=> Hydrogen sulfide + Ammonia + Pyruvate (R01874, EC 4.4.1.15). Catalysed by D-cysteine desulfhydrase: dcyD (ACG1VR_08885).
* 3-Sulfinylpyruvate <=> 3-Sulfino-L-alanine. 3-Sulfino-L-alanine + 2-Oxoglutarate <=> 3-Sulfinylpyruvate + L-Glutamate (R02619, EC 2.6.1.1). Catalysed by aspartate aminotransferase: ACG1VR_15635.
* L-Cysteine + [Enzyme]-cysteine <=> [Enzyme]-S-sulfanylcysteine. [Enzyme]-cysteine + L-Cysteine <=> [Enzyme]-S-sulfanylcysteine + L-Alanine (R07460, EC 2.8.1.7). Catalysed by cysteine desulfurase: iscS (ACG1VR_05275).
* Pyruvate <=> (R)-Lactate. (R)-Lactate + Quinone <=> Pyruvate + Hydroquinone (R11591, EC 1.1.5.12). Catalysed by D-lactate dehydrogenase (quinone): dld.
* Mercaptopyruvate <=> L-Cysteine. L-Cysteine + 2-Oxoglutarate <=> Mercaptopyruvate + Glutamate (R00896, EC 2.6.1.1). Catalysed by aspartate aminotransferase: ACG1VR_15635.
* Phosphoenolpyruvate <=> Pyruvate. Nucleoside triphosphate + Pyruvate <=> NDP + Phosphoenolpyruvate (R02320, EC 2.7.1.40). Catalysed by pyruvate kinase: pyk, pykF.
* 2-Oxoglutarate <=> Succinyl-CoA. 2-Oxoglutarate + CoA + NAD+ <=> Succinyl-CoA + CO2 + NADH + H+ (R08549, EC 1.2.1.105). Catalysed by 2-oxoglutarate dehydrogenase E1 component: sucA; dihydrolipoyl dehydrogenase: lpdA; 2-oxoglutarate dehydrogenase E2 component (dihydrolipoamide succinyltransferase): odhB.
* D-Glutamate <=> D-Glutamine. D-Glutamine + H2O <=> D-Glutamate + Ammonia (R01579, EC 3.5.1.2). Catalysed by glutaminase: glsB.
* 2-Methylprop-2-enoyl-CoA <=> (S)-3-Hydroxyisobutyryl-CoA. 2-Methylprop-2-enoyl-CoA + H2O <=> (S)-3-Hydroxyisobutyryl-CoA (R04224, EC 4.2.1.17). Catalysed by 3-hydroxyacyl-CoA dehydrogenase / enoyl-CoA hydratase / 3-hydroxybutyryl-CoA epimerase / enoyl-CoA isomerase: fadB.
* L-Phenylalanine <=> 2-Phenylacetamide. L-Phenylalanine + Oxygen <=> 2-Phenylacetamide + CO2 (R00698, EC 1.11.1.21). Catalysed by catalase-peroxidase: katG (ACG1VR_12255).
* Mandelonitrile <=> Prunasin. Prunasin + H2O <=> Mandelonitrile + D-Glucose (R02558, EC 3.2.1.21). Catalysed by beta-glucosidase: bglX (ACG1VR_16405).
* Prunasin <=> Amygdalin. Prunasin + D-Glucose <=> Amygdalin + H2O (R02985, EC 3.2.1.21). Catalysed by beta-glucosidase: bglX.
* Quercetin <=> Isoquercitrin. Isoquercitrin + H2O <=> Quercetin + beta-D-Glucose (R13065, EC 3.2.1.21). Catalysed by beta-glucosidase: bglX.
* 4-Coumaryl alcohol <=> p-Hydroxyphenyl lignin (R04007, EC 1.11.1.21). Catalysed by catalase-peroxidase: katG.
* Coniferyl alcohol <=> Guaiacyl lignin (R02596, EC 1.11.1.21). Catalysed by catalase-peroxidase: katG.
* Sinapyl alcohol <=> Syringyl lignin (R03919, EC 1.11.1.21). Catalysed by catalase-peroxidase: katG.
* Itaconate <=> Itaconyl-CoA. ATP + Itaconate + CoA <=> ADP + Orthophosphate + Itaconyl-CoA (R02404, EC 6.2.1.5). Catalysed by succinyl-CoA synthetase alpha subunit: sucD; succinyl-CoA synthetase beta subunit: sucC.
* 2-Deoxy-5-keto-D-gluconic acid 6-phosphate <=> 2-Deoxy-5-keto-D-gluconic acid. 2-Deoxy-5-keto-D-gluconic acid + ATP <=> 2-Deoxy-5-keto-D-gluconic acid 6-phosphate + ADP (R05661, EC 2.7.1.92). Catalysed by 5-dehydro-2-deoxygluconokinase: iolC (ACG1VR_03030).
* GTP <=> GMP. GTP + H2O <=> GMP + Diphosphate (R00426, EC 3.6.1.9). Catalysed by nucleoside triphosphate diphosphatase: mazG.
* GTP <=> Guanosine 3'-diphosphate 5'-triphosphate. ATP + GTP <=> AMP + Guanosine 3'-diphosphate 5'-triphosphate (R00429, EC 2.7.6.5). Catalysed by GTP pyrophosphokinase: relA (ACG1VR_03915); GTP diphosphokinase / guanosine-3',5'-bis(diphosphate) 3'-diphosphatase: spoT (ACG1VR_22740).
* Guanosine 3',5'-bis(diphosphate) <=> GDP. Guanosine 3',5'-bis(diphosphate) + H2O <=> GDP + Diphosphate (R00336, EC 3.1.7.2). Catalysed by GTP diphosphokinase / guanosine-3',5'-bis(diphosphate) 3'-diphosphatase: spoT.
* GDP <=> GTP. GTP + Pyruvate <=> GDP + Phosphoenolpyruvate (R00430, EC 2.7.1.40). Catalysed by pyruvate kinase: pyk, pykF.
* Guanine <=> GMP. GMP + Diphosphate <=> Guanine + 5-Phospho-alpha-D-ribose 1-diphosphate (R01229, EC 2.4.2.22). Catalysed by xanthine phosphoribosyltransferase: gpt (ACG1VR_18620).
* Xanthine <=> Xanthosine 5'-phosphate. Xanthosine 5'-phosphate + Diphosphate <=> Xanthine + 5-Phospho-alpha-D-ribose 1-diphosphate (R02142, EC 2.4.2.22). Catalysed by xanthine phosphoribosyltransferase: gpt.
* Xanthosine 5'-phosphate <=> Xanthosine. Xanthosine 5'-phosphate + H2O <=> Xanthosine + Orthophosphate (R02719, EC 3.1.3.5). Catalysed by 5'/3'-nucleotidase: surE.
* Xanthosine <=> Xanthine. Xanthosine + Orthophosphate <=> Xanthine + alpha-D-Ribose 1-phosphate (R02297, EC 2.4.2.1). Catalysed by purine-nucleoside phosphorylase: deoD.
* Deoxyguanosine <=> dGMP. dGMP + H2O <=> Deoxyguanosine + Orthophosphate (R01968, EC 3.1.3.5, 3.1.3.89). Catalysed by 5'/3'-nucleotidase: surE; 5'-deoxynucleotidase: yfbR (ACG1VR_06855).
* Deoxyguanosine <=> Guanine. Deoxyguanosine + Orthophosphate <=> Guanine + 2-Deoxy-D-ribose 1-phosphate (R01969, EC 2.4.2.1). Catalysed by purine-nucleoside phosphorylase: deoD.
* GTP <=> dGTP. GTP + Formate <=> dGTP + CO2 + H2O (R11633, EC 1.1.98.6). Catalysed by ribonucleoside-triphosphate reductase (formate): nrdD (ACG1VR_02340).
* Dihydrofolate <=> Folate. Dihydrofolate + NAD+ <=> Folate + NADH + H+ (R02235, EC 1.5.1.3). Catalysed by dihydrofolate reductase: folA.
* Folate <=> Tetrahydrofolate. Tetrahydrofolate + 2 NAD+ <=> Folate + 2 NADH + 2 H+ (R00937, EC 1.5.1.3). Catalysed by dihydrofolate reductase: folA.
* Tetrahydrofolate <=> 10-Formyltetrahydrofolate. 10-Formyltetrahydrofolate + H2O <=> Formate + Tetrahydrofolate (R00944, EC 3.5.1.10). Catalysed by formyltetrahydrofolate deformylase: purU (ACG1VR_10220).
* Tetrahydrofolate <=> 10-Formyltetrahydrofolate. L-Methionyl-tRNA + 10-Formyltetrahydrofolate <=> Tetrahydrofolate + N-Formylmethionyl-tRNA (R03940, EC 2.1.2.9). Catalysed by methionyl-tRNA formyltransferase: fmt (ACG1VR_01730).
* Folate <=> Tetrahydrofolate. Tetrahydrofolate + 2 NADP+ <=> Folate + 2 NADPH + 2 H+ (R00940, EC 1.5.1.3). Catalysed by dihydrofolate reductase: folA.
* Dihydrofolate <=> Folate. Dihydrofolate + NADP+ <=> Folate + NADPH + H+ (R02236, EC 1.5.1.3). Catalysed by dihydrofolate reductase: folA.
* Adenosine <=> Adenine. Adenosine + Orthophosphate <=> Adenine + alpha-D-Ribose 1-phosphate (R01561, EC 2.4.2.1). Catalysed by purine-nucleoside phosphorylase: deoD.
* AMP <=> Adenine. AMP + Diphosphate <=> Adenine + 5-Phospho-alpha-D-ribose 1-diphosphate (R00190, EC 2.4.2.7). Catalysed by adenine phosphoribosyltransferase: apt (ACG1VR_05775).
* ATP <=> AMP. ATP + H2O <=> AMP + Diphosphate (R00087, EC 3.6.1.9). Catalysed by nucleoside triphosphate diphosphatase: mazG.
* dATP <=> dADP. dATP + Pyruvate <=> dADP + Phosphoenolpyruvate (R01138, EC 2.7.1.40). Catalysed by pyruvate kinase: pyk, pykF.
* dAMP <=> Deoxyadenosine. dAMP + H2O <=> Deoxyadenosine + Orthophosphate (R02088, EC 3.1.3.5, 3.1.3.89). Catalysed by 5'/3'-nucleotidase: surE; 5'-deoxynucleotidase: yfbR.
* Deoxyadenosine <=> Deoxyinosine. Deoxyadenosine + H2O <=> Deoxyinosine + Ammonia (R02556, EC 3.5.4.4). Catalysed by adenosine deaminase: add.
* Deoxyadenosine <=> Adenine. Deoxyadenosine + Orthophosphate <=> Adenine + 2-Deoxy-D-ribose 1-phosphate (R02557, EC 2.4.2.1). Catalysed by purine-nucleoside phosphorylase: deoD.
* ATP <=> dATP. ATP + Formate <=> dATP + CO2 + H2O (R11634, EC 1.1.98.6). Catalysed by ribonucleoside-triphosphate reductase (formate): nrdD.
* Methanesulfonic acid <=> Sulfite. Methanesulfonic acid + Reduced FMN + Oxygen <=> FMN + Sulfite + H2O + Formaldehyde (R10206, EC 1.14.14.34, 1.14.14.5). Catalysed by alkanesulfonate monooxygenase: ssuD (ACG1VR_15600).
* Cob(I)yrinate a,c diamide <=> Adenosyl cobyrinate a,c diamide. Cob(I)yrinate a,c diamide + ATP <=> Adenosyl cobyrinate a,c diamide + Triphosphate (R05220, EC 2.5.1.17). Catalysed by cob(I)alamin adenosyltransferase: cobO.
* 1-(5'-Phosphoribosyl)-5-amino-4-imidazolecarboxamide <=> 5-Amino-4-imidazolecarboxyamide. 1-(5'-Phosphoribosyl)-5-amino-4-imidazolecarboxamide + Diphosphate <=> 5-Amino-4-imidazolecarboxyamide + 5-Phospho-alpha-D-ribose 1-diphosphate (R04378, EC 2.4.2.7). Catalysed by adenine phosphoribosyltransferase: apt.
* Hypoxanthine <=> Deoxyinosine. Deoxyinosine + Orthophosphate <=> Hypoxanthine + 2-Deoxy-D-ribose 1-phosphate (R02748, EC 2.4.2.1). Catalysed by purine-nucleoside phosphorylase: deoD.
* 3-Methyl-2-oxobutanoic acid <=> L-Valine. L-Valine + Pyruvate <=> 3-Methyl-2-oxobutanoic acid + L-Alanine (R01215, EC 2.6.1.66). Catalysed by valine--pyruvate aminotransferase: avtA (ACG1VR_23200); alanine-synthesizing transaminase: alaA.
* 2-Oxobutanoate <=> Propanoyl-CoA. 2-Oxobutanoate + CoA <=> Propanoyl-CoA + Formate (R06987, EC 2.3.1.54). Catalysed by formate C-acetyltransferase: pflB.
* alpha-D-Glucose <=> D-Fructose (R00878, EC 5.3.1.5). Catalysed by xylose isomerase: xylA (ACG1VR_23240).
* D-Fructose <=> D-Fructose 6-phosphate. ATP + D-Fructose <=> ADP + D-Fructose 6-phosphate (R00760, EC 2.7.1.4). Catalysed by fructokinase: mak (ACG1VR_18095).
* D-Fructose 1-phosphate <=> D-Fructose 1,6-bisphosphate. ATP + D-Fructose 1-phosphate <=> ADP + D-Fructose 1,6-bisphosphate (R13203, EC 2.7.1.56). Catalysed by 1-phosphofructokinase: fruK (ACG1VR_07225).
* D-Mannose <=> D-Mannose 6-phosphate. Protein N(pi)-phospho-L-histidine + D-Mannose <=> Protein histidine + D-Mannose 6-phosphate (R02630, EC 2.7.1.191). Catalysed by mannose PTS system EIIAB component: manX (ACG1VR_09550).
* beta-D-Glucose <=> beta-D-Glucose 6-phosphate. ATP + beta-D-Glucose <=> ADP + beta-D-Glucose 6-phosphate (R01600, EC 2.7.1.2). Catalysed by glucokinase: glk.
* alpha-D-Glucose 6-phosphate <=> alpha-D-Glucose. Protein N(pi)-phospho-L-histidine + D-Glucose <=> Protein histidine + alpha-D-Glucose 6-phosphate (R02738, EC 2.7.1.199). Catalysed by sugar PTS system EIIA component: crr (ACG1VR_06235); glucose PTS system EIICB or EIICBA component: ptsG (ACG1VR_14535); maltose/glucose PTS system EIICB component: ACG1VR_05335.
* CTP <=> CMP. CTP + H2O <=> CMP + Diphosphate (R00515, EC 3.6.1.9). Catalysed by nucleoside triphosphate diphosphatase: mazG.
* CMP <=> Cytidine. CMP + H2O <=> Cytidine + Orthophosphate (R00511, EC 3.1.3.5, 3.1.3.-). Catalysed by 5'/3'-nucleotidase: surE; pyrimidine 5'-nucleotidase: yjjG (ACG1VR_19835).
* CMP <=> Cytidine. ATP + Cytidine <=> ADP + CMP (R00513, EC 2.7.1.48). Catalysed by uridine kinase: udk (ACG1VR_07685).
* CMP <=> Cytidine. UTP + Cytidine <=> UDP + CMP (R00516). Catalysed by uridine kinase: udk.
* CMP <=> Cytidine. GTP + Cytidine <=> GDP + CMP (R00517, EC 2.7.1.48). Catalysed by uridine kinase: udk.
* CMP <=> Cytidine. dATP + Cytidine <=> dADP + CMP (R01548). Catalysed by uridine kinase: udk.
* CMP <=> Cytidine. dGTP + Cytidine <=> dGDP + CMP (R02091). Catalysed by uridine kinase: udk.
* CMP <=> Cytidine. dCTP + Cytidine <=> dCDP + CMP (R02371). Catalysed by uridine kinase: udk.
* CMP <=> Cytidine. dUTP + Cytidine <=> dUDP + CMP (R02372). Catalysed by uridine kinase: udk.
* CDP <=> CMP. ATP + CMP <=> ADP + CDP (R00512, EC 2.7.4.25). Catalysed by CMP/dCMP kinase: cmk (ACG1VR_15725).
* dCTP <=> dUTP. dCTP + H2O <=> dUTP + Ammonia (R02325, EC 3.5.4.13). Catalysed by dCTP deaminase: dcd (ACG1VR_07690).
* dUDP <=> dUMP. ATP + dUMP <=> ADP + dUDP (R02098, EC 2.7.4.9). Catalysed by dTMP kinase: tmk.
* dUTP <=> UTP. UTP + Formate <=> dUTP + CO2 + H2O (R11635, EC 1.1.98.6). Catalysed by ribonucleoside-triphosphate reductase (formate): nrdD.
* CTP <=> dCTP. CTP + Formate <=> dCTP + CO2 + H2O (R11636, EC 1.1.98.6). Catalysed by ribonucleoside-triphosphate reductase (formate): nrdD.
* Cadaverine <=> 5-Aminopentanal. Cadaverine + H2O + Oxygen <=> 5-Aminopentanal + Ammonia + Hydrogen peroxide (R06740, EC 1.4.3.21). Catalysed by primary-amine oxidase: tynA (ACG1VR_11035).
* D-Serine <=> Pyruvate. D-Serine <=> Pyruvate + Ammonia (R00221, EC 4.3.1.18). Catalysed by D-serine dehydratase: dsdA (ACG1VR_00560).
* Chitobiose <=> N-Acetyl-D-glucosamine. Chitobiose + H2O <=> 2 N-Acetyl-D-glucosamine (R00022, EC 3.2.1.52). Catalysed by beta-N-acetylhexosaminidase: nagZ (ACG1VR_14510).
* Uroporphyrinogen I <=> Coproporphyrinogen I. Uroporphyrinogen I <=> Coproporphyrinogen I + 4 CO2 (R04972, EC 4.1.1.37). Catalysed by uroporphyrinogen decarboxylase: hemE.
* Heme <=> Heme O. Heme + H2O + trans,trans-Farnesyl diphosphate <=> Heme O + Diphosphate (R07411, EC 2.5.1.141). Catalysed by heme o synthase: cyoE (ACG1VR_17930).
* alpha-D-Ribose 1-phosphate <=> D-Ribose 5-phosphate (R01057, EC 5.4.2.2, 5.4.2.7). Catalysed by phosphoglucomutase: pgm; phosphopentomutase: deoB (ACG1VR_19790).
* UMP <=> UTP. UTP + H2O <=> UMP + Diphosphate (R00662, EC 3.6.1.9). Catalysed by nucleoside triphosphate diphosphatase: mazG.
* UMP <=> Uridine. UMP + H2O <=> Uridine + Orthophosphate (R00963, EC 3.1.3.5, 3.1.3.-). Catalysed by 5'/3'-nucleotidase: surE; pyrimidine 5'-nucleotidase: yjjG.
* UMP <=> Uracil. UMP + Diphosphate <=> Uracil + 5-Phospho-alpha-D-ribose 1-diphosphate (R00966, EC 2.4.2.9). Catalysed by uracil phosphoribosyltransferase: upp (ACG1VR_05565).
* UMP <=> Uridine. UTP + Uridine <=> UDP + UMP (R00967). Catalysed by uridine kinase: udk.
* UMP <=> Uridine. GTP + Uridine <=> GDP + UMP (R00968, EC 2.7.1.48). Catalysed by uridine kinase: udk.
* UMP <=> Uridine. ITP + Uridine <=> IDP + UMP (R00970). Catalysed by uridine kinase: udk.
* UMP <=> Uridine. dGTP + Uridine <=> dGDP + UMP (R01880). Catalysed by uridine kinase: udk.
* UMP <=> Uridine. dTTP + Uridine <=> dTDP + UMP (R02097). Catalysed by uridine kinase: udk.
* UMP <=> Uridine. dCTP + Uridine <=> dCDP + UMP (R02327). Catalysed by uridine kinase: udk.
* UMP <=> Uridine. dUTP + Uridine <=> dUDP + UMP (R02332). Catalysed by uridine kinase: udk.
* Inositol 1-phosphate <=> myo-Inositol. Inositol 1-phosphate + H2O <=> myo-Inositol + Orthophosphate (R01185, EC 3.1.3.25). Catalysed by myo-inositol-1(or 4)-monophosphatase: suhB.
* myo-Inositol <=> 2,4,6/3,5-Pentahydroxycyclohexanone. myo-Inositol + NAD+ <=> 2,4,6/3,5-Pentahydroxycyclohexanone + NADH + H+ (R01183, EC 1.1.1.18). Catalysed by myo-inositol 2-dehydrogenase / D-chiro-inositol 1-dehydrogenase: iolG (ACG1VR_03005).
* Menaquinone <=> Menaquinol. Menaquinone + H+ + NADH <=> Menaquinol + NAD+ (R02964, EC 1.6.5.2). Catalysed by NAD(P)H dehydrogenase (quinone): wrbA (ACG1VR_15020).
* Links Ubiquinol and Ubiquinone. 2 Ubiquinol + Oxygen + 8 H+ <=> 2 Ubiquinone + 2 H2O + 8 H+ (R11335, EC 7.1.1.3). Catalysed by cytochrome o ubiquinol oxidase subunit I: cyoB (ACG1VR_17915).
* UDP-N-acetylmuramoyl-L-alanyl-gamma-D-glutamyl-meso-2,6-diaminopimelate <=> UDP-N-acetylmuramoyl-L-alanyl-D-glutamyl-6-carboxy-L-lysyl-D-alanyl-D-alanine. ATP + UDP-N-acetylmuramoyl-L-alanyl-gamma-D-glutamyl-meso-2,6-diaminopimelate + D-Alanyl-D-alanine <=> ADP + Orthophosphate + UDP-N-acetylmuramoyl-L-alanyl-D-glutamyl-6-carboxy-L-lysyl-D-alanyl-D-alanine (R04617, EC 6.3.2.10). Catalysed by UDP-N-acetylmuramoyl-tripeptide--D-alanyl-D-alanine ligase: murF (ACG1VR_19310).
* Undecaprenyl-diphospho-N-acetylmuramoyl-L-alanyl-D-glutamyl-meso-2,6-diaminopimeloyl-D-alanyl-D-alanine <=> Undecaprenyl-diphospho-N-acetylmuramoyl-(N-acetylglucosamine)-L-alanyl-D-glutamyl-meso-2,6-diaminopimeloyl-D-alanyl-D-alanine. Undecaprenyl-diphospho-N-acetylmuramoyl-L-alanyl-D-glutamyl-meso-2,6-diaminopimeloyl-D-alanyl-D-alanine + UDP-N-acetyl-alpha-D-glucosamine <=> Undecaprenyl-diphospho-N-acetylmuramoyl-(N-acetylglucosamine)-L-alanyl-D-glutamyl-meso-2,6-diaminopimeloyl-D-alanyl-D-alanine + UDP (R05032, EC 2.4.1.227). Catalysed by UDP-N-acetylglucosamine--N-acetylmuramyl-(pentapeptide) pyrophosphoryl-undecaprenol N-acetylglucosamine transferase: murG (ACG1VR_19290).
* UDP-glucose <=> D-Glucose 1-phosphate. UDP-glucose + H2O <=> UMP + D-Glucose 1-phosphate (R00287, EC 3.6.1.9). Catalysed by nucleoside triphosphate diphosphatase: mazG.
* UDP-glucose <=> Cellulose. UDP-glucose + Cellulose <=> UDP + Cellulose (R02889, EC 2.4.1.12). Catalysed by cellulose synthase (UDP-forming): bcsA (ACG1VR_23360), bcsA (ACG1VR_23485).
* Cellobiose <=> D-Glucose. Cellobiose + H2O <=> 2 D-Glucose (R00306, EC 3.2.1.21). Catalysed by beta-glucosidase: bglX.
* Cellodextrin <=> Cellobiose. Cellodextrin + (n-2) H2O <=> (n-2) D-Glucose + Cellobiose (R02887, EC 3.2.1.21). Catalysed by beta-glucosidase: bglX.

The pathway described above: Metabolic pathways - Cedecea davisae
KEGG pathway cdav01100
